Transport in Komagataella phaffii GS115 (part 13 of 31)
Subsystem of modelPP_PHO (edkerk/pcSecYeastSpecies), a genome-scale metabolic model of Komagataella phaffii GS115. It holds 6212 reactions and 186 genes.
The model file names no subsystems; reactions are grouped by the subsystem or pathway that their identifiers have in BiGG, VMH, KEGG or MetaCyc, so a group may be only a fragment of its pathway.

- PAS_chr2-1_0454_folding [extracellular] -> 13BGH_no_2_fwd_complex [cytoplasm]. 13BGH_no_2_fwd_complex_formation, no gene assigned.
- PAS_chr2-1_0456_peptide [cytoplasm] -> PAS_chr2-1_0456_peptide [mitochondrion]. Importing PAS_chr2-1_0456 into m, no gene assigned.
- PAS_chr2-1_0456_subunit [mitochondrion] -> PAS_chr2-1_0456_subunit [cytoplasm]. export PAS_chr2-1_0456 subunit from m, no gene assigned.
- PAS_chr2-1_0456_subunit [mitochondrion] -> PAS_chr2-1_0456_subunit [cytoplasm]. export PAS_chr2-1_0456 subunit from m, no gene assigned.
- 17 H2O [cytoplasm] + 17 ATP [cytoplasm] + PAS_chr2-1_0466_translocate_3 [cytoplasm] -> 17 H+ [cytoplasm] + 17 Phosphate [cytoplasm] + 17 ADP [cytoplasm] + PAS_chr2-1_0466 [endoplasmic reticulum]. PAS_chr2-1_0466_Post_translation_PSTA_sec_BIP_NEFS_complex, no gene assigned.
- H2O [cytoplasm] + PAS_chr2-1_0466_translocate_3 [cytoplasm] -> PAS_chr2-1_0466 [endoplasmic reticulum] + PAS_chr2-1_0466_sp [endoplasmic reticulum]. PAS_chr2-1_0466_Signal peptidase, no gene assigned.
- PAS_chr2-1_0466_sp [endoplasmic reticulum] -> PAS_chr2-1_0466_sp [cytoplasm]. PAS_chr2-1_0466_export sp to cytosol, no gene assigned.
- 8 Ubiquitin_for_Transfer [cytoplasm] + PAS_chr2-1_0466_M9_misf_G5 [endoplasmic reticulum] -> 8 Ubiquitin [cytoplasm] + PAS_chr2-1_0466_M9_misf_G6 [cytoplasm]. PAS_chr2-1_0466_M9_Survaliancecplx formation of misfoled protein_Yos9p_Hrd1p_Hrd3p, no gene assigned.
- PAS_chr2-1_0466_M9_misf_G6 [cytoplasm] -> 2 N-Acetyl-D-glucosamine 1-phosphate [cytoplasm] + 7 D-Mannose [endoplasmic reticulum] + PAS_chr2-1_0466_misfolding [cytoplasm]. PAS chr2-1 0466 M9 ERAD sec Dsk2p Rad23p Png1p Uba1p complex, no gene assigned.
- PAS_chr2-1_0466_M8_COP_coated [endoplasmic reticulum] -> PAS_chr2-1_0466_M8_COP_coated [cytoplasm]. PAS_chr2-1_0466_M8_COPII_common_ERGLA_Sec12p_Sar1p_Sec23p_Sec24p_Erv29p COPII formation, no gene assigned.
- H2O [cytoplasm] + GTP [cytoplasm] + PAS_chr2-1_0466_M8_COP_coated [cytoplasm] -> H+ [cytoplasm] + Phosphate [cytoplasm] + GDP [cytoplasm] + PAS_chr2-1_0466_M8 [Golgi]. PAS_chr2-1_0466_M8_COPII_common_ERGLA_Ypt1p_Uso1p_bug1p_Bet3p_Bet5p_Trs20p_Trs23p_Trs31p_Trs33p COPII fusion, no gene assigned.
- H2O [cytoplasm] + GTP [cytoplasm] + PAS_chr2-1_0466_M8_GNG_G4_mature [Golgi] -> H+ [cytoplasm] + Phosphate [cytoplasm] + GDP [cytoplasm] + PAS_chr2-1_0466_folding [cell envelope]. PAS chr2-1 0466 M8 GNG G4 mature LDSV Arf1p Sec3p Sec5p Sec6p Sec8p Sec10p Sec15p Exo70p Exo84p Sec4p Chc1p Clc1p, no gene assigned.
- PAS_chr2-1_0466_folding [cell envelope] -> pla2_2e_no_2_fwd_complex [cytoplasm]. pla2_2e_no_2_fwd_complex_formation, no gene assigned.
- PAS_chr2-1_0466_folding [cell envelope] -> pla2_2_no_2_fwd_complex [cytoplasm]. pla2_2_no_2_fwd_complex_formation, no gene assigned.
- PAS_chr2-1_0466_folding [cell envelope] -> TAGL_PP_no_4_fwd_complex [cytoplasm]. TAGL_PP_no_4_fwd_complex_formation, no gene assigned.
- 14 H2O [cytoplasm] + 14 ATP [cytoplasm] + PAS_chr2-1_0489_translocate_3 [cytoplasm] -> 14 H+ [cytoplasm] + 14 Phosphate [cytoplasm] + 14 ADP [cytoplasm] + PAS_chr2-1_0489 [endoplasmic reticulum]. PAS_chr2-1_0489_Post_translation_PSTA_sec_BIP_NEFS_complex, no gene assigned.
- H2O [cytoplasm] + PAS_chr2-1_0489_translocate_3 [cytoplasm] -> PAS_chr2-1_0489 [endoplasmic reticulum] + PAS_chr2-1_0489_sp [endoplasmic reticulum]. PAS_chr2-1_0489_Signal peptidase, no gene assigned.
- PAS_chr2-1_0489_sp [endoplasmic reticulum] -> PAS_chr2-1_0489_sp [cytoplasm]. PAS_chr2-1_0489_export sp to cytosol, no gene assigned.
- 8 Ubiquitin_for_Transfer [cytoplasm] + PAS_chr2-1_0489_OG_M1_M9_misf_G5 [endoplasmic reticulum] -> 8 Ubiquitin [cytoplasm] + PAS_chr2-1_0489_OG_M1_M9_misf_G6 [cytoplasm]. PAS_chr2-1_0489_OG_M1_M9_Survaliancecplx formation of misfoled protein_Yos9p_Hrd1p_Hrd3p, no gene assigned.
- PAS_chr2-1_0489_OG_M1_M9_misf_G6 [cytoplasm] -> 2 N-Acetyl-D-glucosamine 1-phosphate [cytoplasm] + 8 D-Mannose [endoplasmic reticulum] + PAS_chr2-1_0489_misfolding [cytoplasm]. PAS chr2-1 0489 OG M1 M9 ERAD sec Dsk2p Rad23p Png1p Uba1p complex, no gene assigned.
- PAS_chr2-1_0489_OG_M1_M8_COP_coated [endoplasmic reticulum] -> PAS_chr2-1_0489_OG_M1_M8_COP_coated [cytoplasm]. PAS_chr2-1_0489_OG_M1_M8_COPII_common_ERGLA_Sec12p_Sar1p_Sec23p_Sec24p_Erv29p COPII formation, no gene assigned.
- H2O [cytoplasm] + GTP [cytoplasm] + PAS_chr2-1_0489_OG_M1_M8_COP_coated [cytoplasm] -> H+ [cytoplasm] + Phosphate [cytoplasm] + GDP [cytoplasm] + PAS_chr2-1_0489_OG_M1_M8 [Golgi]. PAS_chr2-1_0489_OG_M1_M8_COPII_common_ERGLA_Ypt1p_Uso1p_bug1p_Bet3p_Bet5p_Trs20p_Trs23p_Trs31p_Trs33p COPII fusion, no gene assigned.
- 4 H2O [cytoplasm] + 4 GTP [cytoplasm] + PAS_chr2-1_0489_OG_M1_M8_GNG_G4_GOG_G1_mature [Golgi] -> 4 H+ [cytoplasm] + 4 Phosphate [cytoplasm] + 4 GDP [cytoplasm] + PAS_chr2-1_0489_folding [vacuolar membrane]. PAS_chr2-1_0489_OG_M1_M8_GNG_G4_GOG_G1_mature_Direct vacuol transit pathway_Apl6p_Aps3p_Apm3p_Apl5p_Vam3p_Clc1p_Chc1p_Arf1p_Swa2p_Vps1p, no gene assigned.
- PAS_chr2-1_0489_folding [vacuolar membrane] -> INSTt2_no_1_fwd_complex [cytoplasm]. INSTt2_no_1_fwd_complex_formation, no gene assigned.
- 14 H2O [cytoplasm] + 14 ATP [cytoplasm] + PAS_chr2-1_0498_translocate_3 [cytoplasm] -> 14 H+ [cytoplasm] + 14 Phosphate [cytoplasm] + 14 ADP [cytoplasm] + PAS_chr2-1_0498 [endoplasmic reticulum]. PAS_chr2-1_0498_Post_translation_PSTA_sec_BIP_NEFS_complex, no gene assigned.
- H2O [cytoplasm] + PAS_chr2-1_0498_translocate_3 [cytoplasm] -> PAS_chr2-1_0498 [endoplasmic reticulum] + PAS_chr2-1_0498_sp [endoplasmic reticulum]. PAS_chr2-1_0498_Signal peptidase, no gene assigned.
- PAS_chr2-1_0498_sp [endoplasmic reticulum] -> PAS_chr2-1_0498_sp [cytoplasm]. PAS_chr2-1_0498_export sp to cytosol, no gene assigned.
- 8 Ubiquitin_for_Transfer [cytoplasm] + PAS_chr2-1_0498_M9_misf_G5 [endoplasmic reticulum] -> 8 Ubiquitin [cytoplasm] + PAS_chr2-1_0498_M9_misf_G6 [cytoplasm]. PAS chr2-1 0498 M9 ERADM sec Sbh1p Sss1p Ssh1p Cdc48p Ubx2p Ufd1p Npl4p complex, no gene assigned.
- PAS_chr2-1_0498_M9_misf_G6 [cytoplasm] -> 2 N-Acetyl-D-glucosamine 1-phosphate [cytoplasm] + 7 D-Mannose [endoplasmic reticulum] + PAS_chr2-1_0498_misfolding [cytoplasm]. PAS chr2-1 0498 M9 ERAD sec Dsk2p Rad23p Png1p Uba1p complex, no gene assigned.
- PAS_chr2-1_0498_M8_COP_coated [endoplasmic reticulum] -> PAS_chr2-1_0498_M8_COP_coated [cytoplasm]. PAS_chr2-1_0498_M8_COPII_common_ERGLA_Sec12p_Sar1p_Sec23p_Sec24p_Erv29p COPII formation, no gene assigned.
- H2O [cytoplasm] + GTP [cytoplasm] + PAS_chr2-1_0498_M8_COP_coated [cytoplasm] -> H+ [cytoplasm] + Phosphate [cytoplasm] + GDP [cytoplasm] + PAS_chr2-1_0498_M8 [Golgi]. PAS_chr2-1_0498_M8_COPII_common_ERGLA_Ypt1p_Uso1p_bug1p_Bet3p_Bet5p_Trs20p_Trs23p_Trs31p_Trs33p COPII fusion, no gene assigned.
- 2 H2O [cytoplasm] + 2 GTP [cytoplasm] + PAS_chr2-1_0498_M8_GNG_G4_mature [Golgi] -> 2 H+ [cytoplasm] + 2 Phosphate [cytoplasm] + 2 GDP [cytoplasm] + PAS_chr2-1_0498_M8_GNG_G4_mature_COPI_G1 [cytoplasm]. PAS chr2-1 0498 M8 GNG G4 mature GLER COPI formation Arf1p Gea2p Rer1p Erd2p Cop1p Sec26p Sec27p Sec21p Ret2p Sec28p Ret3p, no gene assigned.
- PAS_chr2-1_0498_M8_GNG_G4_mature_COPI_G1 [cytoplasm] -> PAS_chr2-1_0498_mature [endoplasmic reticulum]. PAS chr2-1 0498 M8 GNG G4 mature GLER COPI uncoating and fission Rer1p Ret2p Cop1p Sec27p Sec21p Bet1p, no gene assigned.
- PAS_chr2-1_0498_mature [endoplasmic reticulum] -> PAS_chr2-1_0498_folding [endoplasmic reticulum membrane]. PAS_chr2-1_0498_M8_GNG_G4_mature_GLER3_final demand, no gene assigned.
- PAS_chr2-1_0498_folding [endoplasmic reticulum membrane] -> DOLK_no_1_fwd_complex [cytoplasm]. DOLK_no_1_fwd_complex_formation, no gene assigned.
- PAS_chr2-1_0500_peptide [cytoplasm] -> PAS_chr2-1_0500_peptide [nucleus]. Importing PAS_chr2-1_0500 into n, no gene assigned.
- PAS_chr2-1_0500_subunit [nucleus] -> PAS_chr2-1_0500_subunit [cytoplasm]. export PAS_chr2-1_0500 subunit from n, no gene assigned.
- PAS_chr2-1_0500_subunit [nucleus] -> PAS_chr2-1_0500_subunit [cytoplasm]. export PAS_chr2-1_0500 subunit from n, no gene assigned.
- PAS_chr2-1_0506_peptide [cytoplasm] -> PAS_chr2-1_0506_peptide [nucleus]. Importing PAS_chr2-1_0506 into n, no gene assigned.
- PAS_chr2-1_0506_subunit [nucleus] -> PAS_chr2-1_0506_subunit [cytoplasm]. export PAS_chr2-1_0506 subunit from n, no gene assigned.
- PAS_chr2-1_0506_subunit [nucleus] -> PAS_chr2-1_0506_subunit [cytoplasm]. export PAS_chr2-1_0506 subunit from n, no gene assigned.
- PAS_chr2-1_0512_peptide [cytoplasm] -> PAS_chr2-1_0512_peptide [nucleus]. Importing PAS_chr2-1_0512 into n, no gene assigned.
- PAS_chr2-1_0512_subunit [nucleus] -> PAS_chr2-1_0512_subunit [cytoplasm]. export PAS_chr2-1_0512 subunit from n, no gene assigned.
- PAS_chr2-1_0512_subunit [nucleus] -> PAS_chr2-1_0512_subunit [cytoplasm]. export PAS_chr2-1_0512 subunit from n, no gene assigned.
- PAS_chr2-1_0520_peptide [cytoplasm] -> PAS_chr2-1_0520_peptide [nucleus]. Importing PAS_chr2-1_0520 into n, no gene assigned.
- PAS_chr2-1_0520_subunit [nucleus] -> PAS_chr2-1_0520_subunit [cytoplasm]. export PAS_chr2-1_0520 subunit from n, no gene assigned.
- PAS_chr2-1_0520_subunit [nucleus] -> PAS_chr2-1_0520_subunit [cytoplasm]. export PAS_chr2-1_0520 subunit from n, no gene assigned.
- PAS_chr2-1_0530_peptide [cytoplasm] -> PAS_chr2-1_0530_peptide [mitochondrion]. Importing PAS_chr2-1_0530 into m, no gene assigned.
- PAS_chr2-1_0530_subunit [mitochondrion] -> PAS_chr2-1_0530_subunit [cytoplasm]. export PAS_chr2-1_0530 subunit from m, no gene assigned.
- PAS_chr2-1_0530_subunit [mitochondrion] -> PAS_chr2-1_0530_subunit [cytoplasm]. export PAS_chr2-1_0530 subunit from m, no gene assigned.
- PAS_chr2-1_0545_peptide [cytoplasm] -> PAS_chr2-1_0545_peptide [peroxisome]. Importing PAS_chr2-1_0545 into p, no gene assigned.
- PAS_chr2-1_0545_subunit [peroxisome] -> PAS_chr2-1_0545_subunit [cytoplasm]. export PAS_chr2-1_0545 subunit from p, no gene assigned.
- PAS_chr2-1_0545_subunit [peroxisome] -> PAS_chr2-1_0545_subunit [cytoplasm]. export PAS_chr2-1_0545 subunit from p, no gene assigned.
- 14 H2O [cytoplasm] + 14 ATP [cytoplasm] + PAS_chr2-1_0549_translocate_3 [cytoplasm] -> 14 H+ [cytoplasm] + 14 Phosphate [cytoplasm] + 14 ADP [cytoplasm] + PAS_chr2-1_0549 [endoplasmic reticulum]. PAS_chr2-1_0549_Post_translation_PSTA_sec_BIP_NEFS_complex, no gene assigned.
- H2O [cytoplasm] + PAS_chr2-1_0549_translocate_3 [cytoplasm] -> PAS_chr2-1_0549 [endoplasmic reticulum] + PAS_chr2-1_0549_sp [endoplasmic reticulum]. PAS_chr2-1_0549_Signal peptidase, no gene assigned.
- PAS_chr2-1_0549_sp [endoplasmic reticulum] -> PAS_chr2-1_0549_sp [cytoplasm]. PAS_chr2-1_0549_export sp to cytosol, no gene assigned.
- 8 Ubiquitin_for_Transfer [cytoplasm] + PAS_chr2-1_0549_M9_misf_G5 [endoplasmic reticulum] -> 8 Ubiquitin [cytoplasm] + PAS_chr2-1_0549_M9_misf_G6 [cytoplasm]. PAS chr2-1 0549 M9 ERADM sec Sbh1p Sss1p Ssh1p Cdc48p Ubx2p Ufd1p Npl4p complex, no gene assigned.
- PAS_chr2-1_0549_M9_misf_G6 [cytoplasm] -> 2 N-Acetyl-D-glucosamine 1-phosphate [cytoplasm] + 7 D-Mannose [endoplasmic reticulum] + PAS_chr2-1_0549_misfolding [cytoplasm]. PAS chr2-1 0549 M9 ERAD sec Dsk2p Rad23p Png1p Uba1p complex, no gene assigned.
- PAS_chr2-1_0549_M8_COP_coated [endoplasmic reticulum] -> PAS_chr2-1_0549_M8_COP_coated [cytoplasm]. PAS_chr2-1_0549_M8_COPII_common_ERGLA_Sec12p_Sar1p_Sec23p_Sec24p_Erv29p COPII formation, no gene assigned.
- H2O [cytoplasm] + GTP [cytoplasm] + PAS_chr2-1_0549_M8_COP_coated [cytoplasm] -> H+ [cytoplasm] + Phosphate [cytoplasm] + GDP [cytoplasm] + PAS_chr2-1_0549_M8 [Golgi]. PAS_chr2-1_0549_M8_COPII_common_ERGLA_Ypt1p_Uso1p_bug1p_Bet3p_Bet5p_Trs20p_Trs23p_Trs31p_Trs33p COPII fusion, no gene assigned.
- 2 H2O [cytoplasm] + 2 GTP [cytoplasm] + PAS_chr2-1_0549_M8_GNG_G4_mature [Golgi] -> 2 H+ [cytoplasm] + 2 Phosphate [cytoplasm] + 2 GDP [cytoplasm] + PAS_chr2-1_0549_M8_GNG_G4_mature_COPI_G1 [cytoplasm]. PAS chr2-1 0549 M8 GNG G4 mature GLER COPI formation Arf1p Gea2p Rer1p Erd2p Cop1p Sec26p Sec27p Sec21p Ret2p Sec28p Ret3p, no gene assigned.
- PAS_chr2-1_0549_M8_GNG_G4_mature_COPI_G1 [cytoplasm] -> PAS_chr2-1_0549_mature [endoplasmic reticulum]. PAS chr2-1 0549 M8 GNG G4 mature GLER COPI uncoating and fission Rer1p Ret2p Cop1p Sec27p Sec21p Bet1p, no gene assigned.
- PAS_chr2-1_0549_mature [endoplasmic reticulum] -> PAS_chr2-1_0549_folding [endoplasmic reticulum membrane]. PAS_chr2-1_0549_M8_GNG_G4_mature_GLER3_final demand, no gene assigned.
- PAS_chr2-1_0549_folding [endoplasmic reticulum membrane] -> BMTer_no_11_fwd_complex [cytoplasm]. BMTer_no_11_fwd_complex_formation, no gene assigned.
- PAS_chr2-1_0549_folding [endoplasmic reticulum membrane] -> DOLPGT1_no_1_fwd_complex [cytoplasm]. DOLPGT1_no_1_fwd_complex_formation, no gene assigned.
- PAS_chr2-1_0549_folding [endoplasmic reticulum membrane] -> GPIMTer_no_10_fwd_complex [cytoplasm]. GPIMTer_no_10_fwd_complex_formation, no gene assigned.
- PAS_chr2-1_0549_folding [endoplasmic reticulum membrane] -> H5MTer_no_10_fwd_complex [cytoplasm]. H5MTer_no_10_fwd_complex_formation, no gene assigned.
- PAS_chr2-1_0549_folding [endoplasmic reticulum membrane] -> H6MTer_no_11_fwd_complex [cytoplasm]. H6MTer_no_11_fwd_complex_formation, no gene assigned.
- PAS_chr2-1_0549_folding [endoplasmic reticulum membrane] -> H6MTer_no_11_rvs_complex [cytoplasm]. H6MTer_no_11_rvs_complex_formation, no gene assigned.
- PAS_chr2-1_0554_peptide [cytoplasm] -> PAS_chr2-1_0554_peptide [nucleus]. Importing PAS_chr2-1_0554 into n, no gene assigned.
- PAS_chr2-1_0554_subunit [nucleus] -> PAS_chr2-1_0554_subunit [cytoplasm]. export PAS_chr2-1_0554 subunit from n, no gene assigned.
- PAS_chr2-1_0554_subunit [nucleus] -> PAS_chr2-1_0554_subunit [cytoplasm]. export PAS_chr2-1_0554 subunit from n, no gene assigned.
- H2O [cytoplasm] + PAS_chr2-1_0580_translocate_3 [cytoplasm] -> PAS_chr2-1_0580 [endoplasmic reticulum] + PAS_chr2-1_0580_sp [endoplasmic reticulum]. PAS_chr2-1_0580 Signal peptidase, no gene assigned.
- PAS_chr2-1_0580_sp [endoplasmic reticulum] -> PAS_chr2-1_0580_sp [cytoplasm]. PAS_chr2-1_0580_export sp to cytosol, no gene assigned.
- 8 Ubiquitin_for_Transfer [cytoplasm] + PAS_chr2-1_0580_M9_misf_G5 [endoplasmic reticulum] -> 8 Ubiquitin [cytoplasm] + PAS_chr2-1_0580_M9_misf_G6 [cytoplasm]. PAS_chr2-1_0580_M9_Survaliancecplx formation of misfoled protein_Yos9p_Hrd1p_Hrd3p, no gene assigned.
- PAS_chr2-1_0580_M9_misf_G6 [cytoplasm] -> 4 N-Acetyl-D-glucosamine 1-phosphate [cytoplasm] + 14 D-Mannose [endoplasmic reticulum] + PAS_chr2-1_0580_misfolding [cytoplasm]. PAS chr2-1 0580 M9 ERAD sec Dsk2p Rad23p Png1p Uba1p complex, no gene assigned.
- PAS_chr2-1_0580_M8_COP_coated [endoplasmic reticulum] -> PAS_chr2-1_0580_M8_COP_coated [cytoplasm]. PAS_chr2-1_0580_M8_COPII_common_ERGLA_Sec12p_Sar1p_Sec23p_Sec24p_Erv29p COPII formation, no gene assigned.
- H2O [cytoplasm] + GTP [cytoplasm] + PAS_chr2-1_0580_M8_COP_coated [cytoplasm] -> H+ [cytoplasm] + Phosphate [cytoplasm] + GDP [cytoplasm] + PAS_chr2-1_0580_M8 [Golgi]. PAS_chr2-1_0580_M8_COPII_common_ERGLA_Ypt1p_Uso1p_Bet3p_Bet5p_Trs20p_Trs23p_Trs31p_Trs33p COPII fusion, no gene assigned.
- 2 H2O [cytoplasm] + 2 GTP [cytoplasm] + PAS_chr2-1_0580_M8_GNG_G4_mature [Golgi] -> 2 H+ [cytoplasm] + 2 Phosphate [cytoplasm] + 2 GDP [cytoplasm] + PAS_chr2-1_0580_M8_GNG_G4_mature_COPI_G1 [cytoplasm]. PAS chr2-1 0580 M8 GNG G4 mature GLER COPI formation Arf1p Gea2p Rer1p Erd2p Cop1p Sec26p Sec27p Sec21p Ret2p Sec28p Ret3p, no gene assigned.
- PAS_chr2-1_0580_M8_GNG_G4_mature_COPI_G1 [cytoplasm] -> PAS_chr2-1_0580_mature [endoplasmic reticulum]. PAS chr2-1 0580 M8 GNG G4 mature GLER COPI uncoating and fission Rer1p Ret2p Cop1p Sec27p Sec21p Bet1p, no gene assigned.
- PAS_chr2-1_0649_peptide [cytoplasm] -> PAS_chr2-1_0649_peptide [vacuolar membrane]. Importing PAS_chr2-1_0649 into vm, no gene assigned.
- PAS_chr2-1_0649_subunit [vacuolar membrane] -> PAS_chr2-1_0649_subunit [cytoplasm]. export PAS_chr2-1_0649 subunit from vm, no gene assigned.
- PAS_chr2-1_0649_subunit [vacuolar membrane] -> PAS_chr2-1_0649_subunit [cytoplasm]. export PAS_chr2-1_0649 subunit from vm, no gene assigned.
- 14 H2O [cytoplasm] + 14 ATP [cytoplasm] + PAS_chr2-1_0659_translocate_3 [cytoplasm] -> 14 H+ [cytoplasm] + 14 Phosphate [cytoplasm] + 14 ADP [cytoplasm] + PAS_chr2-1_0659 [endoplasmic reticulum]. PAS_chr2-1_0659_Post_translation_PSTA_sec_BIP_NEFS_complex, no gene assigned.
- H2O [cytoplasm] + PAS_chr2-1_0659_translocate_3 [cytoplasm] -> PAS_chr2-1_0659 [endoplasmic reticulum] + PAS_chr2-1_0659_sp [endoplasmic reticulum]. PAS_chr2-1_0659_Signal peptidase, no gene assigned.
- PAS_chr2-1_0659_sp [endoplasmic reticulum] -> PAS_chr2-1_0659_sp [cytoplasm]. PAS_chr2-1_0659_export sp to cytosol, no gene assigned.
- 8 Ubiquitin_for_Transfer [cytoplasm] + PAS_chr2-1_0659_M9_misf_G5 [endoplasmic reticulum] -> 8 Ubiquitin [cytoplasm] + PAS_chr2-1_0659_M9_misf_G6 [cytoplasm]. PAS chr2-1 0659 M9 ERADM sec Sbh1p Sss1p Ssh1p Cdc48p Ubx2p Ufd1p Npl4p complex, no gene assigned.
- PAS_chr2-1_0659_M9_misf_G6 [cytoplasm] -> 2 N-Acetyl-D-glucosamine 1-phosphate [cytoplasm] + 7 D-Mannose [endoplasmic reticulum] + PAS_chr2-1_0659_misfolding [cytoplasm]. PAS chr2-1 0659 M9 ERAD sec Dsk2p Rad23p Png1p Uba1p complex, no gene assigned.
- PAS_chr2-1_0659_M8_COP_coated [endoplasmic reticulum] -> PAS_chr2-1_0659_M8_COP_coated [cytoplasm]. PAS_chr2-1_0659_M8_COPII_common_ERGLA_Sec12p_Sar1p_Sec23p_Sec24p_Erv29p COPII formation, no gene assigned.
- H2O [cytoplasm] + GTP [cytoplasm] + PAS_chr2-1_0659_M8_COP_coated [cytoplasm] -> H+ [cytoplasm] + Phosphate [cytoplasm] + GDP [cytoplasm] + PAS_chr2-1_0659_M8 [Golgi]. PAS_chr2-1_0659_M8_COPII_common_ERGLA_Ypt1p_Uso1p_bug1p_Bet3p_Bet5p_Trs20p_Trs23p_Trs31p_Trs33p COPII fusion, no gene assigned.
- 2 H2O [cytoplasm] + 2 GTP [cytoplasm] + PAS_chr2-1_0659_M8_GNG_G4_mature [Golgi] -> 2 H+ [cytoplasm] + 2 Phosphate [cytoplasm] + 2 GDP [cytoplasm] + PAS_chr2-1_0659_M8_GNG_G4_mature_COPI_G1 [cytoplasm]. PAS chr2-1 0659 M8 GNG G4 mature GLER COPI formation Arf1p Gea2p Rer1p Erd2p Cop1p Sec26p Sec27p Sec21p Ret2p Sec28p Ret3p, no gene assigned.
- PAS_chr2-1_0659_M8_GNG_G4_mature_COPI_G1 [cytoplasm] -> PAS_chr2-1_0659_mature [endoplasmic reticulum]. PAS chr2-1 0659 M8 GNG G4 mature GLER COPI uncoating and fission Rer1p Ret2p Cop1p Sec27p Sec21p Bet1p, no gene assigned.
- PAS_chr2-1_0659_mature [endoplasmic reticulum] -> PAS_chr2-1_0659_folding [endoplasmic reticulum membrane]. PAS_chr2-1_0659_M8_GNG_G4_mature_GLER3_final demand, no gene assigned.
- PAS_chr2-1_0659_folding [endoplasmic reticulum membrane] -> GLYt2r_no_5_fwd_complex [cytoplasm]. GLYt2r_no_5_fwd_complex_formation, no gene assigned.
- PAS_chr2-1_0659_folding [endoplasmic reticulum membrane] -> GLYt2r_no_5_rvs_complex [cytoplasm]. GLYt2r_no_5_rvs_complex_formation, no gene assigned.
- PAS_chr2-1_0659_folding [endoplasmic reticulum membrane] -> PROt2r_no_3_fwd_complex [cytoplasm]. PROt2r_no_3_fwd_complex_formation, no gene assigned.
- PAS_chr2-1_0659_folding [endoplasmic reticulum membrane] -> PROt2r_no_3_rvs_complex [cytoplasm]. PROt2r_no_3_rvs_complex_formation, no gene assigned.
- 47 H2O [cytoplasm] + 47 ATP [cytoplasm] + PAS_chr2-1_0661_translocate_3 [cytoplasm] -> 47 H+ [cytoplasm] + 47 Phosphate [cytoplasm] + 47 ADP [cytoplasm] + PAS_chr2-1_0661 [endoplasmic reticulum]. PAS_chr2-1_0661_Post_translation_PSTA_sec_BIP_NEFS_complex, no gene assigned.
- H2O [cytoplasm] + PAS_chr2-1_0661_translocate_3 [cytoplasm] -> PAS_chr2-1_0661 [endoplasmic reticulum] + PAS_chr2-1_0661_sp [endoplasmic reticulum]. PAS_chr2-1_0661_Signal peptidase, no gene assigned.
- PAS_chr2-1_0661_sp [endoplasmic reticulum] -> PAS_chr2-1_0661_sp [cytoplasm]. PAS_chr2-1_0661_export sp to cytosol, no gene assigned.
- 8 Ubiquitin_for_Transfer [cytoplasm] + PAS_chr2-1_0661_misf_G5 [endoplasmic reticulum] -> 8 Ubiquitin [cytoplasm] + PAS_chr2-1_0661_misf_G6 [cytoplasm]. PAS_chr2-1_0661_ERADM_sec_Sbh1p_Sss1p_Ssh1p_Cdc48p_Ubx2p_Ufd1p_Npl4p_complex, no gene assigned.
- PAS_chr2-1_0661_COP_coated [endoplasmic reticulum] -> PAS_chr2-1_0661_COP_coated [cytoplasm]. PAS_chr2-1_0661_COPII_common_ERGLA_Sec12p_Sar1p_Sec23p_Sec24p_Erv29p COPII formation, no gene assigned.
- H2O [cytoplasm] + GTP [cytoplasm] + PAS_chr2-1_0661_COP_coated [cytoplasm] -> H+ [cytoplasm] + Phosphate [cytoplasm] + GDP [cytoplasm] + PAS_chr2-1_0661 [Golgi]. PAS_chr2-1_0661_COPII_common_ERGLA_Ypt1p_Uso1p_bug1p_Bet3p_Bet5p_Trs20p_Trs23p_Trs31p_Trs33p COPII fusion, no gene assigned.
- 2 H2O [cytoplasm] + 2 GTP [cytoplasm] + PAS_chr2-1_0661_mature [Golgi] -> 2 H+ [cytoplasm] + 2 Phosphate [cytoplasm] + 2 GDP [cytoplasm] + PAS_chr2-1_0661_mature_COPI_G1 [cytoplasm]. PAS chr2-1 0661 mature GLER COPI formation Arf1p Gea2p Rer1p Erd2p Cop1p Sec26p Sec27p Sec21p Ret2p Sec28p Ret3p, no gene assigned.
- PAS_chr2-1_0661_mature_COPI_G1 [cytoplasm] -> PAS_chr2-1_0661_mature [endoplasmic reticulum]. PAS chr2-1 0661 mature GLER COPI uncoating and fission Rer1p Ret2p Cop1p Sec27p Sec21p Bet1p, no gene assigned.
- PAS_chr2-1_0661_mature [endoplasmic reticulum] -> PAS_chr2-1_0661_folding [endoplasmic reticulum membrane]. PAS_chr2-1_0661_mature_GLER3_final demand, no gene assigned.
- PAS_chr3_0602_folding [endoplasmic reticulum membrane] + PAS_chr2-1_0661_folding [endoplasmic reticulum membrane] -> 13GS_no_4_fwd_complex [cytoplasm]. 13GS_no_4_fwd_complex_formation, no gene assigned.
- PAS_chr2-1_0668_peptide [cytoplasm] -> PAS_chr2-1_0668_peptide [vacuolar membrane]. Importing PAS_chr2-1_0668 into vm, no gene assigned.
- PAS_chr2-1_0668_subunit [vacuolar membrane] -> PAS_chr2-1_0668_subunit [cytoplasm]. export PAS_chr2-1_0668 subunit from vm, no gene assigned.
- PAS_chr2-1_0668_subunit [vacuolar membrane] -> PAS_chr2-1_0668_subunit [cytoplasm]. export PAS_chr2-1_0668 subunit from vm, no gene assigned.
- PAS_chr2-1_0673_peptide [cytoplasm] -> PAS_chr2-1_0673_peptide [mitochondrion]. Importing PAS_chr2-1_0673 into m, no gene assigned.
- PAS_chr2-1_0673_subunit [mitochondrion] -> PAS_chr2-1_0673_subunit [cytoplasm]. export PAS_chr2-1_0673 subunit from m, no gene assigned.
- PAS_chr2-1_0673_subunit [mitochondrion] -> PAS_chr2-1_0673_subunit [cytoplasm]. export PAS_chr2-1_0673 subunit from m, no gene assigned.
- 4 H2O [cytoplasm] + 4 ATP [cytoplasm] + PAS_chr2-1_0687_translocate_3 [cytoplasm] -> 4 H+ [cytoplasm] + 4 Phosphate [cytoplasm] + 4 ADP [cytoplasm] + PAS_chr2-1_0687 [endoplasmic reticulum]. PAS_chr2-1_0687_Post_translation_PSTA_sec_BIP_NEFS_complex, no gene assigned.
- H2O [cytoplasm] + PAS_chr2-1_0687_translocate_3 [cytoplasm] -> PAS_chr2-1_0687 [endoplasmic reticulum] + PAS_chr2-1_0687_sp [endoplasmic reticulum]. PAS_chr2-1_0687_Signal peptidase, no gene assigned.
- PAS_chr2-1_0687_sp [endoplasmic reticulum] -> PAS_chr2-1_0687_sp [cytoplasm]. PAS_chr2-1_0687_export sp to cytosol, no gene assigned.
- 8 Ubiquitin_for_Transfer [cytoplasm] + PAS_chr2-1_0687_M9_misf_G5 [endoplasmic reticulum] -> 8 Ubiquitin [cytoplasm] + PAS_chr2-1_0687_M9_misf_G6 [cytoplasm]. PAS_chr2-1_0687_M9_Survaliancecplx formation of misfoled protein_Yos9p_Hrd1p_Hrd3p, no gene assigned.
- PAS_chr2-1_0687_M9_misf_G6 [cytoplasm] -> 2 N-Acetyl-D-glucosamine 1-phosphate [cytoplasm] + 7 D-Mannose [endoplasmic reticulum] + PAS_chr2-1_0687_misfolding [cytoplasm]. PAS chr2-1 0687 M9 ERAD sec Dsk2p Rad23p Png1p Uba1p complex, no gene assigned.
- PAS_chr2-1_0687_M8_COP_coated [endoplasmic reticulum] -> PAS_chr2-1_0687_M8_COP_coated [cytoplasm]. PAS_chr2-1_0687_M8_COPII_common_ERGLA_Sec12p_Sar1p_Sec23p_Sec24p_Erv29p COPII formation, no gene assigned.
- H2O [cytoplasm] + GTP [cytoplasm] + PAS_chr2-1_0687_M8_COP_coated [cytoplasm] -> H+ [cytoplasm] + Phosphate [cytoplasm] + GDP [cytoplasm] + PAS_chr2-1_0687_M8 [Golgi]. PAS_chr2-1_0687_M8_COPII_common_ERGLA_Ypt1p_Uso1p_bug1p_Bet3p_Bet5p_Trs20p_Trs23p_Trs31p_Trs33p COPII fusion, no gene assigned.
- H2O [cytoplasm] + GTP [cytoplasm] + PAS_chr2-1_0687_M8_GNG_G4_mature [Golgi] -> H+ [cytoplasm] + Phosphate [cytoplasm] + GDP [cytoplasm] + PAS_chr2-1_0687_folding [cell envelope]. PAS chr2-1 0687 M8 GNG G4 mature LDSV Arf1p Sec3p Sec5p Sec6p Sec8p Sec10p Sec15p Exo70p Exo84p Sec4p Chc1p Clc1p, no gene assigned.
- 8 H2O [cytoplasm] + 8 ATP [cytoplasm] + PAS_chr2-1_0692_translocate_3 [cytoplasm] -> 8 H+ [cytoplasm] + 8 Phosphate [cytoplasm] + 8 ADP [cytoplasm] + PAS_chr2-1_0692 [endoplasmic reticulum]. PAS_chr2-1_0692_Post_translation_PSTA_sec_BIP_NEFS_complex, no gene assigned.
- H2O [cytoplasm] + PAS_chr2-1_0692_translocate_3 [cytoplasm] -> PAS_chr2-1_0692 [endoplasmic reticulum] + PAS_chr2-1_0692_sp [endoplasmic reticulum]. PAS_chr2-1_0692_Signal peptidase, no gene assigned.
- PAS_chr2-1_0692_sp [endoplasmic reticulum] -> PAS_chr2-1_0692_sp [cytoplasm]. PAS_chr2-1_0692_export sp to cytosol, no gene assigned.
- 8 Ubiquitin_for_Transfer [cytoplasm] + PAS_chr2-1_0692_M9_misf_G5 [endoplasmic reticulum] -> 8 Ubiquitin [cytoplasm] + PAS_chr2-1_0692_M9_misf_G6 [cytoplasm]. PAS chr2-1 0692 M9 ERADM sec Sbh1p Sss1p Ssh1p Cdc48p Ubx2p Ufd1p Npl4p complex, no gene assigned.
- PAS_chr2-1_0692_M9_misf_G6 [cytoplasm] -> 2 N-Acetyl-D-glucosamine 1-phosphate [cytoplasm] + 7 D-Mannose [endoplasmic reticulum] + PAS_chr2-1_0692_misfolding [cytoplasm]. PAS chr2-1 0692 M9 ERAD sec Dsk2p Rad23p Png1p Uba1p complex, no gene assigned.
- PAS_chr2-1_0692_M8_COP_coated [endoplasmic reticulum] -> PAS_chr2-1_0692_M8_COP_coated [cytoplasm]. PAS_chr2-1_0692_M8_COPII_common_ERGLA_Sec12p_Sar1p_Sec23p_Sec24p_Erv29p COPII formation, no gene assigned.
- H2O [cytoplasm] + GTP [cytoplasm] + PAS_chr2-1_0692_M8_COP_coated [cytoplasm] -> H+ [cytoplasm] + Phosphate [cytoplasm] + GDP [cytoplasm] + PAS_chr2-1_0692_M8 [Golgi]. PAS_chr2-1_0692_M8_COPII_common_ERGLA_Ypt1p_Uso1p_bug1p_Bet3p_Bet5p_Trs20p_Trs23p_Trs31p_Trs33p COPII fusion, no gene assigned.
- 2 H2O [cytoplasm] + 2 GTP [cytoplasm] + PAS_chr2-1_0692_M8_GNG_G4_mature [Golgi] -> 2 H+ [cytoplasm] + 2 Phosphate [cytoplasm] + 2 GDP [cytoplasm] + PAS_chr2-1_0692_M8_GNG_G4_mature_COPI_G1 [cytoplasm]. PAS chr2-1 0692 M8 GNG G4 mature GLER COPI formation Arf1p Gea2p Rer1p Erd2p Cop1p Sec26p Sec27p Sec21p Ret2p Sec28p Ret3p, no gene assigned.
- PAS_chr2-1_0692_M8_GNG_G4_mature_COPI_G1 [cytoplasm] -> PAS_chr2-1_0692_mature [endoplasmic reticulum]. PAS chr2-1 0692 M8 GNG G4 mature GLER COPI uncoating and fission Rer1p Ret2p Cop1p Sec27p Sec21p Bet1p, no gene assigned.
- PAS_chr2-1_0692_mature [endoplasmic reticulum] -> PAS_chr2-1_0692_folding [endoplasmic reticulum membrane]. PAS_chr2-1_0692_M8_GNG_G4_mature_GLER3_final demand, no gene assigned.
- PAS_chr2-1_0692_folding [endoplasmic reticulum membrane] -> UDPGALt2g_no_1_fwd_complex [cytoplasm]. UDPGALt2g_no_1_fwd_complex_formation, no gene assigned.
- PAS_chr2-1_0694_peptide [cytoplasm] -> PAS_chr2-1_0694_peptide [nucleus]. Importing PAS_chr2-1_0694 into n, no gene assigned.
- PAS_chr2-1_0694_subunit [nucleus] -> PAS_chr2-1_0694_subunit [cytoplasm]. export PAS_chr2-1_0694 subunit from n, no gene assigned.
- PAS_chr2-1_0694_subunit [nucleus] -> PAS_chr2-1_0694_subunit [cytoplasm]. export PAS_chr2-1_0694 subunit from n, no gene assigned.
- 6 H2O [cytoplasm] + 6 ATP [cytoplasm] + PAS_chr2-1_0695_translocate_3 [cytoplasm] -> 6 H+ [cytoplasm] + 6 Phosphate [cytoplasm] + 6 ADP [cytoplasm] + PAS_chr2-1_0695 [endoplasmic reticulum]. PAS_chr2-1_0695_Post_translation_PSTA_sec_BIP_NEFS_complex, no gene assigned.
- H2O [cytoplasm] + PAS_chr2-1_0695_translocate_3 [cytoplasm] -> PAS_chr2-1_0695 [endoplasmic reticulum] + PAS_chr2-1_0695_sp [endoplasmic reticulum]. PAS_chr2-1_0695_Signal peptidase, no gene assigned.
- PAS_chr2-1_0695_sp [endoplasmic reticulum] -> PAS_chr2-1_0695_sp [cytoplasm]. PAS_chr2-1_0695_export sp to cytosol, no gene assigned.
- 8 Ubiquitin_for_Transfer [cytoplasm] + PAS_chr2-1_0695_M9_misf_G5 [endoplasmic reticulum] -> 8 Ubiquitin [cytoplasm] + PAS_chr2-1_0695_M9_misf_G6 [cytoplasm]. PAS chr2-1 0695 M9 ERADM sec Sbh1p Sss1p Ssh1p Cdc48p Ubx2p Ufd1p Npl4p complex, no gene assigned.
- PAS_chr2-1_0695_M9_misf_G6 [cytoplasm] -> 4 N-Acetyl-D-glucosamine 1-phosphate [cytoplasm] + 14 D-Mannose [endoplasmic reticulum] + PAS_chr2-1_0695_misfolding [cytoplasm]. PAS chr2-1 0695 M9 ERAD sec Dsk2p Rad23p Png1p Uba1p complex, no gene assigned.
- PAS_chr2-1_0695_M8_COP_coated [endoplasmic reticulum] -> PAS_chr2-1_0695_M8_COP_coated [cytoplasm]. PAS_chr2-1_0695_M8_COPII_common_ERGLA_Sec12p_Sar1p_Sec23p_Sec24p_Erv29p COPII formation, no gene assigned.
- H2O [cytoplasm] + GTP [cytoplasm] + PAS_chr2-1_0695_M8_COP_coated [cytoplasm] -> H+ [cytoplasm] + Phosphate [cytoplasm] + GDP [cytoplasm] + PAS_chr2-1_0695_M8 [Golgi]. PAS_chr2-1_0695_M8_COPII_common_ERGLA_Ypt1p_Uso1p_bug1p_Bet3p_Bet5p_Trs20p_Trs23p_Trs31p_Trs33p COPII fusion, no gene assigned.
- 2 H2O [cytoplasm] + 2 GTP [cytoplasm] + PAS_chr2-1_0695_M8_GNG_G4_mature [Golgi] -> 2 H+ [cytoplasm] + 2 Phosphate [cytoplasm] + 2 GDP [cytoplasm] + PAS_chr2-1_0695_M8_GNG_G4_mature_COPI_G1 [cytoplasm]. PAS chr2-1 0695 M8 GNG G4 mature GLER COPI formation Arf1p Gea2p Rer1p Erd2p Cop1p Sec26p Sec27p Sec21p Ret2p Sec28p Ret3p, no gene assigned.
- PAS_chr2-1_0695_M8_GNG_G4_mature_COPI_G1 [cytoplasm] -> PAS_chr2-1_0695_mature [endoplasmic reticulum]. PAS chr2-1 0695 M8 GNG G4 mature GLER COPI uncoating and fission Rer1p Ret2p Cop1p Sec27p Sec21p Bet1p, no gene assigned.
- PAS_chr2-1_0695_mature [endoplasmic reticulum] -> PAS_chr2-1_0695_folding [endoplasmic reticulum membrane]. PAS_chr2-1_0695_M8_GNG_G4_mature_GLER3_final demand, no gene assigned.
- PAS_chr2-1_0695_folding [endoplasmic reticulum membrane] -> PINOS_PP_no_1_fwd_complex [cytoplasm]. PINOS_PP_no_1_fwd_complex_formation, no gene assigned.
- PAS_chr2-1_0697_peptide [cytoplasm] -> PAS_chr2-1_0697_peptide [nucleus]. Importing PAS_chr2-1_0697 into n, no gene assigned.
- PAS_chr2-1_0697_subunit [nucleus] -> PAS_chr2-1_0697_subunit [cytoplasm]. export PAS_chr2-1_0697 subunit from n, no gene assigned.
- PAS_chr2-1_0697_subunit [nucleus] -> PAS_chr2-1_0697_subunit [cytoplasm]. export PAS_chr2-1_0697 subunit from n, no gene assigned.
- PAS_chr2-1_0698_peptide [cytoplasm] -> PAS_chr2-1_0698_peptide [mitochondrion]. Importing PAS_chr2-1_0698 into m, no gene assigned.
- PAS_chr2-1_0698_subunit [mitochondrion] -> PAS_chr2-1_0698_subunit [cytoplasm]. export PAS_chr2-1_0698 subunit from m, no gene assigned.
- PAS_chr2-1_0698_subunit [mitochondrion] -> PAS_chr2-1_0698_subunit [cytoplasm]. export PAS_chr2-1_0698 subunit from m, no gene assigned.
- PAS_chr2-1_0716_peptide [cytoplasm] -> PAS_chr2-1_0716_peptide [mitochondrion]. Importing PAS_chr2-1_0716 into m, no gene assigned.
- PAS_chr2-1_0716_subunit [mitochondrion] -> PAS_chr2-1_0716_subunit [cytoplasm]. export PAS_chr2-1_0716 subunit from m, no gene assigned.
- PAS_chr2-1_0716_subunit [mitochondrion] -> PAS_chr2-1_0716_subunit [cytoplasm]. export PAS_chr2-1_0716 subunit from m, no gene assigned.
- 12 H2O [cytoplasm] + 12 ATP [cytoplasm] + PAS_chr2-1_0727_translocate_3 [cytoplasm] -> 12 H+ [cytoplasm] + 12 Phosphate [cytoplasm] + 12 ADP [cytoplasm] + PAS_chr2-1_0727 [endoplasmic reticulum]. PAS_chr2-1_0727_Post_translation_PSTA_sec_BIP_NEFS_complex, no gene assigned.
- H2O [cytoplasm] + PAS_chr2-1_0727_translocate_3 [cytoplasm] -> PAS_chr2-1_0727 [endoplasmic reticulum] + PAS_chr2-1_0727_sp [endoplasmic reticulum]. PAS_chr2-1_0727_Signal peptidase, no gene assigned.
- PAS_chr2-1_0727_sp [endoplasmic reticulum] -> PAS_chr2-1_0727_sp [cytoplasm]. PAS_chr2-1_0727_export sp to cytosol, no gene assigned.
- 8 Ubiquitin_for_Transfer [cytoplasm] + PAS_chr2-1_0727_M9_misf_G5 [endoplasmic reticulum] -> 8 Ubiquitin [cytoplasm] + PAS_chr2-1_0727_M9_misf_G6 [cytoplasm]. PAS chr2-1 0727 M9 ERADM sec Sbh1p Sss1p Ssh1p Cdc48p Ubx2p Ufd1p Npl4p complex, no gene assigned.
- PAS_chr2-1_0727_M9_misf_G6 [cytoplasm] -> 6 N-Acetyl-D-glucosamine 1-phosphate [cytoplasm] + 21 D-Mannose [endoplasmic reticulum] + PAS_chr2-1_0727_misfolding [cytoplasm]. PAS chr2-1 0727 M9 ERAD sec Dsk2p Rad23p Png1p Uba1p complex, no gene assigned.
- PAS_chr2-1_0727_M8_COP_coated [endoplasmic reticulum] -> PAS_chr2-1_0727_M8_COP_coated [cytoplasm]. PAS_chr2-1_0727_M8_COPII_common_ERGLA_Sec12p_Sar1p_Sec23p_Sec24p_Erv29p COPII formation, no gene assigned.
- H2O [cytoplasm] + GTP [cytoplasm] + PAS_chr2-1_0727_M8_COP_coated [cytoplasm] -> H+ [cytoplasm] + Phosphate [cytoplasm] + GDP [cytoplasm] + PAS_chr2-1_0727_M8 [Golgi]. PAS_chr2-1_0727_M8_COPII_common_ERGLA_Ypt1p_Uso1p_bug1p_Bet3p_Bet5p_Trs20p_Trs23p_Trs31p_Trs33p COPII fusion, no gene assigned.
- 2 H2O [cytoplasm] + 2 GTP [cytoplasm] + PAS_chr2-1_0727_M8_GNG_G4_mature [Golgi] -> 2 H+ [cytoplasm] + 2 Phosphate [cytoplasm] + 2 GDP [cytoplasm] + PAS_chr2-1_0727_M8_GNG_G4_mature_COPI_G1 [cytoplasm]. PAS chr2-1 0727 M8 GNG G4 mature GLER COPI formation Arf1p Gea2p Rer1p Erd2p Cop1p Sec26p Sec27p Sec21p Ret2p Sec28p Ret3p, no gene assigned.
- PAS_chr2-1_0727_M8_GNG_G4_mature_COPI_G1 [cytoplasm] -> PAS_chr2-1_0727_mature [endoplasmic reticulum]. PAS chr2-1 0727 M8 GNG G4 mature GLER COPI uncoating and fission Rer1p Ret2p Cop1p Sec27p Sec21p Bet1p, no gene assigned.
- PAS_chr2-1_0727_mature [endoplasmic reticulum] -> PAS_chr2-1_0727_folding [endoplasmic reticulum membrane]. PAS_chr2-1_0727_M8_GNG_G4_mature_GLER3_final demand, no gene assigned.
- PAS_chr2-1_0727_folding [endoplasmic reticulum membrane] -> GLCNACPT_no_1_fwd_complex [cytoplasm]. GLCNACPT_no_1_fwd_complex_formation, no gene assigned.
- 26 H2O [cytoplasm] + 26 ATP [cytoplasm] + PAS_chr2-1_0739_translocate_3 [cytoplasm] -> 26 H+ [cytoplasm] + 26 Phosphate [cytoplasm] + 26 ADP [cytoplasm] + PAS_chr2-1_0739 [endoplasmic reticulum]. PAS_chr2-1_0739_Post_translation_PSTA_sec_BIP_NEFS_complex, no gene assigned.
- H2O [cytoplasm] + PAS_chr2-1_0739_translocate_3 [cytoplasm] -> PAS_chr2-1_0739 [endoplasmic reticulum] + PAS_chr2-1_0739_sp [endoplasmic reticulum]. PAS_chr2-1_0739_Signal peptidase, no gene assigned.
- PAS_chr2-1_0739_sp [endoplasmic reticulum] -> PAS_chr2-1_0739_sp [cytoplasm]. PAS_chr2-1_0739_export sp to cytosol, no gene assigned.
- 8 Ubiquitin_for_Transfer [cytoplasm] + PAS_chr2-1_0739_M9_misf_G5 [endoplasmic reticulum] -> 8 Ubiquitin [cytoplasm] + PAS_chr2-1_0739_M9_misf_G6 [cytoplasm]. PAS_chr2-1_0739_M9_Survaliancecplx formation of misfoled protein_Yos9p_Hrd1p_Hrd3p, no gene assigned.
- PAS_chr2-1_0739_M9_misf_G6 [cytoplasm] -> 8 N-Acetyl-D-glucosamine 1-phosphate [cytoplasm] + 28 D-Mannose [endoplasmic reticulum] + PAS_chr2-1_0739_misfolding [cytoplasm]. PAS chr2-1 0739 M9 ERAD sec Dsk2p Rad23p Png1p Uba1p complex, no gene assigned.
- PAS_chr2-1_0739_M8_COP_coated [endoplasmic reticulum] -> PAS_chr2-1_0739_M8_COP_coated [cytoplasm]. PAS_chr2-1_0739_M8_COPII_common_ERGLA_Sec12p_Sar1p_Sec23p_Sec24p_Erv29p COPII formation, no gene assigned.
- H2O [cytoplasm] + GTP [cytoplasm] + PAS_chr2-1_0739_M8_COP_coated [cytoplasm] -> H+ [cytoplasm] + Phosphate [cytoplasm] + GDP [cytoplasm] + PAS_chr2-1_0739_M8 [Golgi]. PAS_chr2-1_0739_M8_COPII_common_ERGLA_Ypt1p_Uso1p_Bet3p_Bet5p_Trs20p_Trs23p_Trs31p_Trs33p COPII fusion, no gene assigned.
- PAS_chr2-1_0739_M8_GNG_G4_mature [Golgi] -> PAS_chr2-1_0739_folding [cytoplasm]. PAS chr2-1 0739 M8 GNG G4 mature transportFromGolgiToOthercompartment, no gene assigned.
- 2 H2O [cytoplasm] + 2 ATP [cytoplasm] + PAS_chr2-1_0751_translocate_3 [cytoplasm] -> 2 H+ [cytoplasm] + 2 Phosphate [cytoplasm] + 2 ADP [cytoplasm] + PAS_chr2-1_0751 [endoplasmic reticulum]. PAS_chr2-1_0751_Post_translation_PSTA_sec_BIP_NEFS_complex, no gene assigned.
- H2O [cytoplasm] + PAS_chr2-1_0751_translocate_3 [cytoplasm] -> PAS_chr2-1_0751 [endoplasmic reticulum] + PAS_chr2-1_0751_sp [endoplasmic reticulum]. PAS_chr2-1_0751_Signal peptidase, no gene assigned.
- PAS_chr2-1_0751_sp [endoplasmic reticulum] -> PAS_chr2-1_0751_sp [cytoplasm]. PAS_chr2-1_0751_export sp to cytosol, no gene assigned.
- 8 Ubiquitin_for_Transfer [cytoplasm] + PAS_chr2-1_0751_M9_misf_G5 [endoplasmic reticulum] -> 8 Ubiquitin [cytoplasm] + PAS_chr2-1_0751_M9_misf_G6 [cytoplasm]. PAS_chr2-1_0751_M9_Survaliancecplx formation of misfoled protein_Yos9p_Hrd1p_Hrd3p, no gene assigned.
- PAS_chr2-1_0751_M9_misf_G6 [cytoplasm] -> 2 N-Acetyl-D-glucosamine 1-phosphate [cytoplasm] + 7 D-Mannose [endoplasmic reticulum] + PAS_chr2-1_0751_misfolding [cytoplasm]. PAS chr2-1 0751 M9 ERAD sec Dsk2p Rad23p Png1p Uba1p complex, no gene assigned.
- PAS_chr2-1_0751_M8_COP_coated [endoplasmic reticulum] -> PAS_chr2-1_0751_M8_COP_coated [cytoplasm]. PAS_chr2-1_0751_M8_COPII_common_ERGLA_Sec12p_Sar1p_Sec23p_Sec24p_Erv29p COPII formation, no gene assigned.
- H2O [cytoplasm] + GTP [cytoplasm] + PAS_chr2-1_0751_M8_COP_coated [cytoplasm] -> H+ [cytoplasm] + Phosphate [cytoplasm] + GDP [cytoplasm] + PAS_chr2-1_0751_M8 [Golgi]. PAS_chr2-1_0751_M8_COPII_common_ERGLA_Ypt1p_Uso1p_bug1p_Bet3p_Bet5p_Trs20p_Trs23p_Trs31p_Trs33p COPII fusion, no gene assigned.
- PAS_chr2-1_0751_M8_GNG_G4_mature [Golgi] -> PAS_chr2-1_0751_folding [mitochondrion]. PAS chr2-1 0751 M8 GNG G4 mature transportFromGolgiToOthercompartment, no gene assigned.
- H2O [cytoplasm] + PAS_chr2-1_0753_translocate_3 [cytoplasm] -> PAS_chr2-1_0753 [endoplasmic reticulum] + PAS_chr2-1_0753_sp [endoplasmic reticulum]. PAS_chr2-1_0753 Signal peptidase, no gene assigned.
- PAS_chr2-1_0753_sp [endoplasmic reticulum] -> PAS_chr2-1_0753_sp [cytoplasm]. PAS_chr2-1_0753_export sp to cytosol, no gene assigned.
- 8 Ubiquitin_for_Transfer [cytoplasm] + PAS_chr2-1_0753_DSB_M9_misf_G5 [endoplasmic reticulum] -> 8 Ubiquitin [cytoplasm] + PAS_chr2-1_0753_DSB_M9_misf_G6 [cytoplasm]. PAS chr2-1 0753 DSB M9 ERADM sec Sbh1p Sss1p Ssh1p Cdc48p Ubx2p Ufd1p Npl4p complex, no gene assigned.
- PAS_chr2-1_0753_DSB_M9_misf_G6 [cytoplasm] -> 4 N-Acetyl-D-glucosamine 1-phosphate [cytoplasm] + 14 D-Mannose [endoplasmic reticulum] + PAS_chr2-1_0753_misfolding [cytoplasm]. PAS chr2-1 0753 DSB M9 ERAD sec Dsk2p Rad23p Png1p Uba1p complex, no gene assigned.